525245.3 (emmamglass/ProbioticsAndWomensHealth): Porphyrin and chlorophyll metabolism
Organism: Gleimia coleocanis DSM 15436
13 reactions and 13 genes.
The model file names no subsystems; reactions are grouped by the subsystem or pathway that their identifiers have in BiGG, VMH, KEGG or MetaCyc, so a group may be only a fragment of its pathway.
Identifiers like mmx:MmarC6_0756 are KEGG genes, often of other species, which seem to stand in for this genome's matching genes.

- Co2+ + Hydrogenobyrinate diamide + H2O + ATP ⇌ Cob(II)yrinate diamide + ADP + Phosphate + 5 H+ in the cytosol. Hydrogenobyrinic-Acid-A,C-Diamide:Cobalt Cobalt-Ligase (Adp-Forming) (EC 6.6.1.2), encoded by mmx:MmarC6_0756.
- Cobalt-precorrin 5B + S-Adenosyl-L-methionine ⇌ Cobalt-precorrin 6 + S-Adenosyl-homocysteine + H+ in the cytosol. S-Adenosyl-L-Methionine:Cobalt-Precorrin-5B (C1)-Methyltransferase (EC 2.1.1.195), encoded by pth:PTH_0951 or fpr:FP2_02770.
- UroporphyrinogenIII + 2 S-Adenosyl-L-methionine ⇌ 2 S-Adenosyl-homocysteine + H+ + Precorrin 2 in the cytosol. Uroporphyrinogen Methyltransferase (EC 2.1.1.107), encoded by rhd:R2APBS1_1503.
- Precorrin 2 + NAD ⇌ NADH + 2 H+ + Sirohydrochlorin in the cytosol. S-Adenosyl-L-methionine:uroporphyrin-III C-methyltransferase (EC 1.3.1.76), encoded by rhd:R2APBS1_1503.
- Sirohydrochlorin + Co2+ ⇌ Cobalt-precorrin 2 + 2 H+ in the cytosol. Anaerobic Cobalt Chelatase (EC 4.99.1.3), encoded by kal:KALB_1452.
- Fe2+ + Sirohydrochlorin ⇌ Siroheme + 2 H+ in the cytosol. Sirohydrochlorin Ferrochelatase (EC 4.99.1.4), encoded by rhd:R2APBS1_1503.
- Adenosyl cobyrinate diamide + 4 H2O + 4 ATP + 4 L-Glutamine ⇌ Adenosylcobyric acid + 4 ADP + 4 Phosphate + 4 L-Glutamate + 4 H+ in the cytosol. adenosylcobyric acid synthase (glutamine-hydrolysing) (EC 6.3.5.10), encoded by cazo:G3A45_03415.
- CoproporphyrinogenIII + 2 S-Adenosyl-L-methionine ⇌ 2 CO2 + 2 L-Methionine + ProtoporphyrinogenIX + 2 5'-Deoxyadenosine in the cytosol. Coproporphyrinogen-Iii:S-Adenosyl-L-Methionine Oxidoreductase(Decarboxylating) (EC 1.3.98.3, 1.3.99.22), encoded by dca:Desca_1885.
- ProtoporphyrinogenIX + 3 mql7 ⇌ 3 Menaquinol + Protoporphyrin in the cytosol. protoporphyrinogen IX:menaquinone oxidoreductase (EC 1.3.5.3), encoded by aos:AXE84_09905.
- H2O + ATP + Mg + Protoporphyrin ⇌ ADP + Phosphate + 3 H+ + Mg-protoporphyrin IX in the cytosol. Magnesium-protoporphyrin IX chelatase (EC 6.6.1.1), encoded by mka:MK0192 or mll:B1R94_17935.
- Protoporphyrin + Fe2+ ⇌ Heme + 2 H+ in the cytosol. FCLT (EC 4.99.1.1), encoded by actc:CHIBA101_1038.
- Dimethylbenzimidazole + Nicotinate ribonucleotide ⇌ H+ + Niacin + alpha-Ribazole 5'-phosphate in the cytosol. CobT (EC 2.4.2.21), encoded by bpsa:BBU_1201.
- alpha-Ribazole 5'-phosphate + H2O → alpha-Ribazole + Phosphate in the cytosol. alpha-ribazole 5-phosphate phosphatase (EC 3.1.3.73), encoded by cmv:CMUST_11265.

Genes: mka:MK0192, mll:B1R94_17935, mmx:MmarC6_0756, pth:PTH_0951, fpr:FP2_02770, aos:AXE84_09905, cazo:G3A45_03415, kal:KALB_1452, rhd:R2APBS1_1503, cmv:CMUST_11265, dca:Desca_1885, bpsa:BBU_1201, actc:CHIBA101_1038